One subsystem of iCN718 strain model 470.3348, a genome-scale metabolic model of Acinetobacter baumannii strain 470.3348: 14 reactions and 27 genes.

- (S)-3-Methyl-2-oxopentanoate + L-Glutamate ⇌ 2-Oxoglutarate + L-Isoleucine in the cytosol. Branched-chain-amino-acid transaminase, encoded by ABAYE0577.
- Butanoyl-CoA + FAD ⇌ 3-Methylbut-2-enoyl-CoA + FADH2 in the cytosol. ACCDH, encoded by (ABAYE0476 or ABAYE2013) or ABAYE2288.
- 3-Hydroxyisovaleryl-CoA ⇌ 3-Methylbut-2-enoyl-CoA + H2O in the cytosol. HVE, no gene assigned.
- 3-Methylbut-2-enoyl-CoA + ATP C10H12N5O13P3 + Bicarbonate → 3-Methylglutaconyl-CoA + ADP C10H12N5O10P2 + Phosphate in the cytosol. MCTC_1, encoded by ABAYE3079.
- H+ + (S)-Methylmalonate semialdehyde + NADH ⇌ S-3-hydroxyisobutyrate + NAD+ in the cytosol. HACDH, encoded by ABAYE1411 or ABAYE2460 or ABAYE3470.
- S-3-hydroxyisobutyrate + NAD+ → H+ + Malonate semialdehyde + NADH in the cytosol. HIBUTD, encoded by ABAYE3767.
- (S)-Methylmalonate semialdehyde + NAD+ → CO2 + Methylmalonate + NADH in the cytosol. MADH, encoded by ABAYE1028 or ABAYE1460 or ABAYE2333 or ABAYE2837.
- FAD + Isobutyryl-CoA ⇌ 2-Methylprop-2-enoyl-CoA + FADH2 in the cytosol. R02661, encoded by ABAYE0476 or ABAYE2013.
- 2-Methylprop-2-enoyl-CoA + H2O → (S)-3-Hydroxyisobutyryl-CoA in the cytosol. 3-hydroxyacyl-CoA dehydratase (3-hydroxyisobutyryl-CoA) (mitochondria) (EC 4.2.1.17), encoded by ABAYE0482 or ABAYE0915 or ABAYE2065 or ABAYE2290 or ABAYE2304 or ABAYE2311 or ABAYE2369 or ABAYE2370 or ABAYE2852 or ABAYE3186 or ABAYE3763 or ABAYE3764.
- 2-Methylbutanoyl-CoA + FAD ⇌ Trans-2-Methylbut-2-enoyl-CoA + FADH2 in the cytosol. 2-oxoisovalerate dehydrogenase (acylating; 3-methyl-2-oxopentanoate) (EC 1.3.99.3), encoded by ABAYE0476 or ABAYE2013.
- Trans-2-Methylbut-2-enoyl-CoA + H2O → (S)-3-Hydroxy-2-methylbutyryl-CoA in the cytosol. 2 Methylprop 2 enoyl CoA  2 Methylbut 2 enoyl CoA (EC 4.2.1.17), encoded by ABAYE0482 or ABAYE0915 or ABAYE2065 or ABAYE2290 or ABAYE2304 or ABAYE2311 or ABAYE2369 or ABAYE2370 or ABAYE2852 or ABAYE3186 or ABAYE3763 or ABAYE3764.
- (S)-3-Hydroxy-2-methylbutyryl-CoA + NAD+ ⇌ 2-Methyl-3-acetoacetyl-CoA + H+ + NADH in the cytosol. 3 hydroxyacyl CoA dehydrogenase  2 Methylacetoacetyl CoA (EC 1.1.1.178, 1.1.1.35), encoded by ABAYE1411 or ABAYE2460 or ABAYE3470.
- 2-Methyl-3-acetoacetyl-CoA + CoA → Acetyl-CoA + Propanoyl-CoA in the cytosol. 2-Methylacetyl-CoA thiolase (EC 2.3.1.16, 2.3.1.9), encoded by ABAYE3471.
- L-Alanine + (S)-Methylmalonate semialdehyde ⇌ L-3-Aminoisobutanoate + Pyruvate in the cytosol. OOAP, encoded by ABAYE1295.

Genes: ABAYE0482, ABAYE0915, ABAYE2065, ABAYE2290, ABAYE2304, ABAYE2311, ABAYE2369, ABAYE2370, ABAYE2852, ABAYE3186, ABAYE3763, ABAYE3764, ABAYE1411, ABAYE2460, ABAYE3470, ABAYE0577, ABAYE3767, ABAYE0476, ABAYE2013, ABAYE2288, ABAYE1028, ABAYE1460, ABAYE2333, ABAYE2837, ABAYE3471, ABAYE1295, ABAYE3079

Subsystem: Valine, leucine and isoleucine degradation